Thiamine metabolism in Ligilactobacillus salivarius
Subsystem of Lactobacillus salivarius GJ-24 (Tjmoutinho/Lactobacillus), a genome-scale metabolic model of Ligilactobacillus salivarius. It holds 6 reactions and 5 genes.
The model file names no subsystems; reactions are grouped by the subsystem or pathway that their identifiers have in BiGG, VMH, KEGG or MetaCyc, so a group may be only a fragment of its pathway.

- ATP + Thiamin <-> AMP + TPP + H+ in the cytosol. ATP:thiamine diphosphotransferase (EC 2.7.6.2), encoded by 1041521_._3_._peg_._1268.
- ATP + H+ + Thiamine phosphate <-> ADP + TPP in the cytosol. ATP:thiamin-phosphate phosphotransferase (EC 2.7.4.16), encoded by 1041521_._3_._peg_._1202.
- H2O + Thiamin -> H+ + Toxopyrimidine + 4-Methyl-5--2-hydroxyethyl-thiazole in the cytosol. Thiamin hydrolase (EC 3.5.99.2), encoded by 1041521_._3_._peg_._522.
- ATP + Toxopyrimidine <-> ADP + H+ + 4-Amino-5-phosphomethyl-2-methylpyrimidine in the cytosol. ATP:4-amino-5-hydroxymethyl-2-methylpyrimidine 5-phosphotransferase (EC 2.7.1.49), encoded by 1041521_._3_._peg_._400.
- ATP + H+ + 4-Amino-5-phosphomethyl-2-methylpyrimidine <-> ADP + 4-Amino-2-methyl-5-diphosphomethylpyrimidine in the cytosol. ATP:4-amino-2-methyl-5-phosphomethylpyrimidine phosphotransferase (EC 2.7.4.7), encoded by 1041521_._3_._peg_._400.
- Pyruvate + H+ + Glyceraldehyde3-phosphate -> CO2 + 1-deoxy-D-xylulose5-phosphate in the cytosol. 1-Deoxy-D-xylulose-5-phosphate pyruvate-lyase (carboxylating) (EC 2.2.1.7), encoded by 1041521_._3_._peg_._37.